A KEGG organism pathway
Organism: Pseudomonas berkeleyensis MSPm1
Projected from a reference pathway through KEGG orthologs, so not all of it need apply to this organism.
Only part of this genome's gene assignments is listed here.

Reactions
* 2-Oxo-2,3-dihydrofuran-5-acetate => 3-Oxoadipate. 2-Oxo-2,3-dihydrofuran-5-acetate + H2O <=> 3-Oxoadipate (R02991, EC 3.1.1.24). Catalysed by 3-oxoadipate enol-lactonase: pcaD (HS968_04005).

Name of this pathway: Degradation of aromatic compounds - Pseudomonas berkeleyensis MSPm1
KEGG pathway pber01220
Class: Pathway map
